SRR9222173.asm1 (Gibbons-Lab/2021_microbiome_course_data): Exchange and demand reactions
Organism: an organism or community that the file does not name
210 reactions.

Boundary reactions, cytosol, leaves the system: S-Adenosyl-4-methylthio-2-oxobutanoate; Lipoate (protein bound); Siroheme.

Boundary reactions, extracellular space, both ways: 1,4-alpha-D-glucan; 1,5-Diaminopentane; 2,5-diketo-D-gluconate; 2-Aminoethylphosphonate; N 2 methyl 3 5 dinitrophenyl 4 methyl 3 5 dinitroaniline; 2 methyl butanoic acid; 2 methylpropanoic acid; N N bis 3 5 dinitrotolyl amine; 3 AMP; 3 CMP; Guanosine 3 phosphate; 3 methylbutanoic acid; 3 UMP; 4-Amino-5-hydroxymethyl-2-methylpyrimidine; 4-Hydroxy-benzyl alcohol; 4-Hydroxybenzoate; Trans 4 Hydroxy L proline; 5-Dehydro-D-gluconate; 5'-deoxyribose; 5-Methylthio-D-ribose; Alpha L Arabinan; 3 Hydroxydodecanoic 6 en acid; 4-aminobenzoate-glutamate; L Arabinitol; Acetaldehyde; N-Acetyl-D-glucosamine 1-phosphate; N-Acetyl-L-glutamate; N-Acetylmuramate; R Acetoin; Adenine; Adenosine; D-Alanine; L-Alanine; D-Alanyl-D-alanine; Alginate 5 units of D mannuronate completelly acetylated; D-Allose; L-Arabinose; Alpha-L-Arabinan (3 subunits); L-Arginine; L-Asparagine; L-Aspartate; Biotin; Calcium; L-Carnosine; Cellobiose; Choline; Choline sulfate; Citrate; Chloride; Carboxymycobactin T (R=8 carbon, final carbon is carboxyl group); CO2; Carbon monoxide; Co2+; Copper; L-Cysteine; Cytidine; Deoxyadenosine; Decanoate (n-C10:0); Deoxycytidine; Dextrin; Deoxyribose; Deoxyuridine; Enterochelin; Ethanolamine; Formaldehyde; Fe2+; Iron (Fe3+); Fe(III)dicitrate; Ferrypyoverdine P putida KT2440 specific; Fe-enterobactin; Folate; D-Fructose; D-Fructuronate; L-Fucose; Fumarate; D-Glucose 1-phosphate; Sn-Glycero-3-phosphocholine; Glycerophosphoglycerol; Glycerophosphoserine; Beta D-Galactose; D-Galactose; D-Glucose; D Gluconate; D-Gluconate; D-Glucuronate; L-Glutamine; L-Glutamate; Beta-1,3/1,4-glucan (Barley, n=4, Glc beta1->3,4 Glc); Beta-1,3/1,4-glucan (Barley, n=6, Glc beta1->3,4 Glc); Glycine; D-Glyceraldehyde; Glycine betaine; Glycerol 3-phosphate; Glycerol; Guanosine; Reduced glutathione; Guanine; Hydrogen; Hydrogen peroxide; H2O; Hydrogen sulfide; H+; Hydroxylamine; Bicarbonate; L-Histidine; Hexanoate (n-C6:0); Indole 3 acetaldehyde; L-Idonate; L-Isoleucine; Indole 3 acetate; Indole; Myo-Inositol; Iron bound extracellular staphyloferrin A; Iron bound extracellular staphyloferrin B; Potassium; L-Lactate; Lactose; L-Leucine; Lipoate; Laminaribiose; L-Lysine; L-Lyxose; M-Xylene; L-Malate; D-Mannose; Mannobiose (beta-1,4); Mannotriose (beta-1,4); Mannotetraose; Methanol; D-Methionine; L-Methionine; 1-O-methyl-Beta-D-glucuronate; L methionine R oxide; L Methionine S oxide; Magnesium; Manganese; Molybdate; Methanesulfonate; Nitrogen; Nicotinate; Ammonium; Nitrite; Nitrate; Nitric oxide; O2; Octadecenoate (n-C18:1); Octanoate (n-C8:0); Ornithine; Oxalate; P-methyltoluene.

Boundary reactions, extracellular space, both ways: Phenylacetaldehyde; Phenylethyl alcohol; L-Phenylalanine; Protoheme; Phosphate; Pimelate; Propanoyl phosphate; Diphosphate; L-Proline; L-Prolinylglycine; Pentanoate; Putrescine; Pyoverdine P putida specific; Alpha-D-Ribose 5-phosphate; Raffinose; D-Ribose; Riboflavin C17H20N4O6; L-Rhamnose; Sulfur; Salmochelin-S4; Salmochelin-S4-Fe-III; D-Sorbitol; Selenate; D-Serine; L-Serine; Siroheme; Selenite; Sulfite; Sulfate; Spermidine; Staphyloferrin A; Staphyloferrin B; Succinate; D-tartrate; L-Threonine; L-Threonine O-3-phosphate; Thymine; Thymidine; 2 4 6 Trinitrotoluene; Toluene; L-Tryptophan; Thiosulfate; L-Tyrosine; Undecaprenyl diphosphate; Undecaprenyl phosphate; UMP; Uracil; Urate; Urea; Uridine; L-Valine; Xanthine; Xylotriose; D-Xylose; Xylan (4 backbone units, 1 glcur side chain); Xylobiose; Zinc.